GCA_040096145.1 (dienerlab/2026_strain_course): formaldehyde oxidation I
Organism: an organism or community that the file does not name
9 reactions and 5 genes.

1. D-glucose-6-phosphate aldose-ketose-isomerase, EC 5.3.1.9
   D-glucose-6-phosphate ⇌ D-fructose-6-phosphate  (cytosol)
   Genes: JBBMFH010000030_1_41 or JBBMFH010000034_1_3

2. beta-D-Glucose 6-phosphate ketol-isomerase, EC 5.3.1.9
   beta-D-Glucose 6-phosphate ⇌ D-fructose-6-phosphate  (cytosol)
   Genes: JBBMFH010000030_1_41 or JBBMFH010000034_1_3

3. D-glucose-6-phosphate:NADP+ 1-oxidoreductase, EC 1.1.1.49
   NADP + D-glucose-6-phosphate ⇌ H+ + NADPH + 6-phospho-D-glucono-1-5-lactone  (cytosol)
   Genes: JBBMFH010000013_1_66

4. 6-Phospho-D-glucono-1,5-lactone lactonohydrolase, EC 3.1.1.31
   H2O + 6-phospho-D-glucono-1-5-lactone → H+ + 6-Phospho-D-gluconate  (cytosol)
   Genes: JBBMFH010000005_1_154

5. rxn11040, EC 1.1.1.44
   NAD + 6-Phospho-D-gluconate → CO2 + NADH + D-Ribulose5-phosphate  (cytosol)
   Genes: JBBMFH010000001_1_144

6. beta-D-Glucose-6-phosphate:NADP+ 1-oxoreductase, EC 1.1.1.49
   NADP + beta-D-Glucose 6-phosphate ⇌ H+ + NADPH + 6-phospho-D-glucono-1-5-lactone  (cytosol)
   Genes: JBBMFH010000013_1_66

7. D-glucose-6-phosphate:NADP+ 1-oxidoreductase, EC 1.1.1.49
   NADP + 6-O-phosphonato-alpha-D-glucopyranose ⇌ H+ + NADPH + 6-phospho-D-glucono-1-5-lactone  (cytosol)
   Genes: JBBMFH010000013_1_66

8. alpha-D-Glucose 6-phosphate ketol-isomerase, EC 5.3.1.9
   D-glucose-6-phosphate ⇌ beta-D-Glucose 6-phosphate  (cytosol)
   Genes: JBBMFH010000030_1_41 or JBBMFH010000034_1_3

9. alpha-D-Glucose 6-phosphate ketol-isomerase, EC 5.3.1.9
   6-O-phosphonato-alpha-D-glucopyranose ⇌ 6-O-phosphonato-beta-D-fructofuranose  (cytosol)
   Genes: JBBMFH010000030_1_41 or JBBMFH010000034_1_3

Genes: JBBMFH010000030_1_41, JBBMFH010000034_1_3, JBBMFH010000013_1_66, JBBMFH010000005_1_154, JBBMFH010000001_1_144